One subsystem of Streptococcus_thermophilus_CNRZ1066_SEED_model (yw595/SEED), a genome-scale metabolic model of Streptococcus thermophilus CNRZ1066: 7 reactions and 7 genes.

1. ATP:pantothenate 4'-phosphotransferase, EC 2.7.1.33
   ATP + PAN <-> ADP + 4-phosphopantothenate  (cytosol)
   Genes: peg.1200

2. (R)-4'-Phosphopantothenate:L-cysteine ligase, EC 6.3.2.5
   ATP + L-Cysteine + 4-phosphopantothenate -> PPi + AMP + (R)-4'-Phosphopantothenoyl-L-cysteine  (cytosol)
   Genes: peg.1102

3. N-[(R)-4'-Phosphopantothenoyl]-L-cysteine carboxy-lyase, EC 4.1.1.36
   H+ + (R)-4'-Phosphopantothenoyl-L-cysteine -> CO2 + Phosphopantetheine  (cytosol)
   Genes: peg.1101 and peg.1102

4. ATP:pantetheine-4'-phosphate adenylyltransferase, EC 2.7.7.3
   ATP + Phosphopantetheine <-> PPi + Dephospho-CoA  (cytosol)
   Genes: peg.41

5. ATP:dephospho-CoA 3'-phosphotransferase, EC 2.7.1.24
   ATP + Dephospho-CoA -> ADP + CoA  (cytosol)
   Genes: peg.246

6. phosphopantothenate-cysteine ligase, EC 6.3.2.5
   CTP + L-Cysteine + 4-phosphopantothenate -> PPi + CMP + (R)-4'-Phosphopantothenoyl-L-cysteine  (cytosol)
   Genes: peg.1102

7. (R)-Pantoate:NADP+ 2-oxidoreductase, EC 1.1.1.169
   NADP + Pantoate <-> NADPH + H+ + 2-Dehydropantoate  (cytosol)
   Genes: (peg.1175) or (peg.1267)

Genes: peg.1200, peg.246, peg.1101, peg.1102, peg.41, peg.1175, peg.1267

Subsystem: Coenzyme A Biosynthesis